Cardiolipin Biosynthesis CL(18:1(9Z)/18:4(6Z,9Z,12Z,15Z)/20:5(5Z,8Z,11Z,14Z,17Z)/22:5(7Z,10Z,13Z,16Z,19Z)) (SMP0215097, PW216790)

Organism: Homo sapiens
Category: Metabolite Pathway / Metabolic

Description:
Cardiolipin (CL) is an important component of the inner mitochondrial membrane where it constitutes about 20% of the total lipid composition. It is essential for the optimal function of numerous enzymes that are involved in mitochondrial energy metabolism (Wikipedia). Cardiolipin biosynthesis occurs mainly in the mitochondria, but there also exists an alternative synthesis route for CDP-diacylglycerol that takes place in the endoplasmic reticulum. This second route may supplement this pathway. All membrane-localized enzymes are coloured dark green in the image. First, dihydroxyacetone phosphate (or glycerone phosphate) from glycolysis is used by the cytosolic enzyme glycerol-3-phosphate dehydrogenase [NAD(+)] to synthesize sn-glycerol 3-phosphate. Second, the mitochondrial outer membrane enzyme glycerol-3-phosphate acyltransferase esterifies an acyl-group to the sn-1 position of sn-glycerol 3-phosphate to form 1-acyl-sn-glycerol 3-phosphate (lysophosphatidic acid or LPA). Third, the enzyme 1-acyl-sn-glycerol-3-phosphate acyltransferase converts LPA into phosphatidic acid (PA or 1,2-diacyl-sn-glycerol 3-phosphate) by esterifying an acyl-group to the sn-2 position of the glycerol backbone. PA is then transferred to the inner mitochondrial membrane to continue cardiolipin synthesis. Fourth, magnesium-dependent phosphatidate cytidylyltransferase catalyzes the conversion of PA into CDP-diacylglycerol. Fifth, CDP-diacylglycerol--glycerol-3-phosphate 3-phosphatidyltransferase synthesizes phosphatidylglycerophosphate (PGP). Sixth, phosphatidylglycerophosphatase and protein-tyrosine phosphatase dephosphorylates PGP to form phosphatidylglycerol (PG). Last, cardiolipin synthase catalyzes the synthesis of cardiolipin by transferring a phosphatidyl group from a second CDP-diacylglycerol to PG. It requires a divalent metal cation cofactor.

Reactions among these elements:
1. Dihydroxyacetone phosphate + NADH => Glycerol 3-phosphate + NAD; enzyme: Glycerol-3-phosphate dehydrogenase [NAD(+)], cytoplasmic (GPD1)
2. Oleoyl-CoA + Glycerol 3-phosphate => Coenzyme A + LysoPA(18:1(9Z)/0:0); enzyme: Glycerol-3-phosphate acyltransferase (GPAM), glycerol-3-phosphate acyltransferase
3. LysoPA(18:1(9Z)/0:0) + Stearidonoyl-CoA => Coenzyme A + PA(18:1(9Z)/18:4(6Z,9Z,12Z,15Z)); enzyme: 1-Acyl-sn-glycerol-3-phosphate acyltransferase epsilon

Proteins:
Glycerol-3-phosphate dehydrogenase [NAD(+)], cytoplasmic (GPD1, P21695); 1-Acyl-sn-glycerol-3-phosphate acyltransferase epsilon (AGPAT5, Q9NUQ2); Phosphatidate cytidylyltransferase 2 (CDS2, O95674); CDP-diacylglycerol--glycerol-3-phosphate 3-phosphatidyltransferase, mitochondrial (PGS1, Q32NB8); Phosphatidylglycerophosphatase and protein-tyrosine phosphatase 1 (PTPMT1, Q8WUK0); Cardiolipin synthase (CRLS1, Q9UJA2); Glycerol-3-phosphate acyltransferase

Genes in the diagram:
GPAM

Metabolites:
Coenzyme A; Cytidine monophosphate; Cytidine triphosphate; Dihydroxyacetone phosphate; Glycerol 3-phosphate; Hydrogen Ion; LysoPA(18:1(9Z)/0:0); NAD; NADH; Oleoyl-CoA; PA(18:1(9Z)/18:4(6Z,9Z,12Z,15Z)); PG(16:0/16:0); Phosphate; Pyrophosphate; Stearidonoyl-CoA; Water

References:
PMID 16678169, PMID 21173190, PMID 22409430, PMID 16460752, PMID 24549054, PMID 7772607, PMID 14702039, PMID 17974005